Lactobacillus delbrueckii subsp. bulgaricus ATCC 11842 (Tjmoutinho/Lactobacillus): Pyrimidine metabolism
Organism: Lactobacillus delbrueckii subsp. bulgaricus ATCC 11842 = JCM 1002
40 reactions and 45 genes.
The model file names no subsystems; reactions are grouped by the subsystem or pathway that their identifiers have in BiGG, VMH, KEGG or MetaCyc, so a group may be only a fragment of its pathway.

reaction | equation | compartment | EC | gene rule | PMID
ATP:CMP phosphotransferase | ATP + CMP + H+ <=> ADP + CDP | cytosol | 2.7.4.14, 2.7.4.25 | 390333_._7_._peg_._788 | -
ATP:dCMP phosphotransferase | ATP + H+ + dCMP <=> ADP + dCDP | cytosol | 2.7.4.14, 2.7.4.25 | 390333_._7_._peg_._788 | -
2'-Deoxycytidine 5'-monophosphate phosphohydrolase | H2O + dCMP => Phosphate + Deoxycytidine | cytosol | 3.1.3.-, 3.1.3.5 | 390333_._7_._peg_._1221 | -
Deoxycytidine aminohydrolase | H2O + H+ + Deoxycytidine => NH3 + Deoxyuridine | cytosol | 3.5.4.14, 3.5.4.5 | 390333_._7_._peg_._1113 or 390333_._7_._peg_._1278 | -
ATP:deoxyuridine 5'-phosphotransferase | ATP + Deoxyuridine <=> ADP + H+ + dUMP | cytosol | 2.7.1.21 | 390333_._7_._peg_._645 | -
dCTP aminohydrolase (dUMP-forming) | 2 H2O + dCTP <=> PPi + NH3 + H+ + dUMP | cytosol | 3.5.4.30 | 390333_._7_._peg_._1113 | -
ATP:dUMP phosphotransferase | ATP + H+ + dUMP <=> ADP + dUDP | cytosol | 2.7.4.4, 2.7.4.9 | 390333_._7_._peg_._1268 | -
2'-Deoxyuridine 5'-monophosphate phosphohydrolase | H2O + dUMP => Phosphate + Deoxyuridine | cytosol | 3.1.3.5 | 390333_._7_._peg_._1221 | -
5,10-Methylenetetrahydrofolate:dUMP C-methyltransferase | 5-10-Methylenetetrahydrofolate + dUMP => dTMP + Dihydrofolate | cytosol | 2.1.1.45 | 390333_._7_._peg_._734 | -
Thymidylate 5'-phosphohydrolase | H2O + dTMP => Phosphate + Thymidine | cytosol | 3.1.3.35, 3.1.3.5 | 390333_._7_._peg_._1221 | -
ATP:thymidine 5'-phosphotransferase | ATP + Thymidine <=> ADP + H+ + dTMP | cytosol | 2.7.1.21 | 390333_._7_._peg_._645 | -
ATP:dTMP phosphotransferase | ATP + H+ + dTMP <=> ADP + dTDP | cytosol | 2.7.4.12, 2.7.4.13, 2.7.4.9 | 390333_._7_._peg_._1465 | -
dCMP aminohydrolase | H2O + H+ + dCMP => NH3 + dUMP | cytosol | 3.5.4.12 | 390333_._7_._peg_._300 | -
Orotidine-5'-phosphate:diphosphate phospho-alpha-D-ribosyl-transferase | PRPP + Orotate => PPi + H+ + Orotidylic acid | cytosol | 2.4.2.10 | 390333_._7_._peg_._1380 or 390333_._7_._peg_._1292 | -
orotidine-5'-phosphate carboxy-lyase (UMP-forming) | H+ + Orotidylic acid => CO2 + UMP | cytosol | 4.1.1.23 | 390333_._7_._peg_._1379 | -
Uridine 5'-monophosphate phosphohydrolase | H2O + UMP => Phosphate + Uridine | cytosol | 3.1.3.5 | 390333_._7_._peg_._1221 | -
Uridine:phosphate alpha-D-ribosyltransferase | Phosphate + Uridine <=> Uracil + Ribose 1-phosphate | cytosol | 2.4.2.2, 2.4.2.3 | 390333_._7_._peg_._273 | -
uracil hydro-lyase (adding D-ribose 5-phosphate;pseudouridine-5'-phosphate-forming) | Uracil + ribose-5-phosphate => H2O + Pseudouridine 5'-phosphate | cytosol | 3.2.-.-, 4.2.1.70 | 390333_._7_._peg_._671 and 390333_._7_._peg_._785 and 390333_._7_._peg_._925 | -
UMP:diphosphate phospho-alpha-D-ribosyltransferase | Uracil + PRPP => PPi + H+ + UMP | cytosol | 2.4.2.9 | (390333_._7_._peg_._1472 or 390333_._7_._peg_._1861) and 390333_._7_._peg_._649 | -
GTP:uridine 5'-phosphotransferase | GTP + Uridine <=> GDP + H+ + UMP | cytosol | 2.7.1.48 | 390333_._7_._peg_._465 or 390333_._7_._peg_._466 | -
ATP:UMP phosphotransferase | ATP + H+ + UMP <=> ADP + UDP | cytosol | 2.7.4.14, 2.7.4.22, 2.7.4.4 | 390333_._7_._peg_._374 or 390333_._7_._peg_._1268 | -
ATP:uridine 5'-phosphotransferase | ATP + Uridine <=> ADP + H+ + UMP | cytosol | 2.7.1.48 | 390333_._7_._peg_._465 or 390333_._7_._peg_._466 | -
ITP:uridine 5'-phosphotransferase | ITP + Uridine <=> H+ + IDP + UMP | cytosol | 2.7.1.48 | 390333_._7_._peg_._465 or 390333_._7_._peg_._466 | -
ITP:cytidine 5'-phosphotransferase | ITP + Cytidine <=> CMP + H+ + IDP | cytosol | 2.7.1.48 | 390333_._7_._peg_._788 | -
(S)-Dihydroorotate amidohydrolase | H2O + S-Dihydroorotate <=> H+ + N-Carbamoyl-L-aspartate | cytosol | 3.5.2.3 | 390333_._7_._peg_._1859 or 390333_._7_._peg_._943 | -
2',3'-Cyclic CMP 3'-nucleotidohydrolase | H2O + 2',3'-Cyclic CMP => H+ + 3'-CMP | cytosol | 3.1.4.16 | 390333_._7_._peg_._763 | -
Cytidine-5'-monophosphate phosphohydrolase | H2O + CMP => Phosphate + Cytidine | cytosol | 3.1.3.5, 3.1.3.91 | 390333_._7_._peg_._1221 | -
GTP:cytidine 5'-phosphotransferase | GTP + Cytidine <=> GDP + CMP + H+ | cytosol | 2.7.1.-, 2.7.1.48 | 390333_._7_._peg_._465 or 390333_._7_._peg_._466 | -
ATP:cytidine 5'-phosphotransferase | ATP + Cytidine <=> ADP + CMP + H+ | cytosol | 2.7.1.-, 2.7.1.213, 2.7.1.48 | 390333_._7_._peg_._465 or 390333_._7_._peg_._466 | -
UTP:cytidine 5'-phosphotransferase | UTP + Cytidine <=> UDP + CMP + H+ | cytosol | 2.7.1.48 | 390333_._7_._peg_._465 or 390333_._7_._peg_._466 | -
Cytidine aminohydrolase | H2O + H+ + Cytidine => NH3 + Uridine | cytosol | 3.5.4.5 | 390333_._7_._peg_._1113 or 390333_._7_._peg_._1278 | -
2',3'-Cyclic UMP 3'-nucleotidohydrolase | H2O + 2',3'-Cyclic UMP => H+ + 3'-UMP | cytosol | 3.1.4.16 | 390333_._7_._peg_._763 | -
UTP:L-glutamine amido-ligase (ADP-forming) | H2O + ATP + L-Glutamine + UTP => ADP + Phosphate + L-Glutamate + CTP + 2 H+ | cytosol | 6.3.4.2 | 390333_._7_._peg_._315 | -
2'-Deoxyuridine 5'-triphosphate:oxydized-thioredoxin 2'-oxidoreductase | CTP + trdrd => H2O + dCTP + trdox | cytosol | 1.17.4.2 | 390333_._7_._peg_._191 | -
NADPH:oxidized-thioredoxin oxidoreductase | NADPH + H+ + trdox <=> NADP + trdrd | cytosol | 1.6.4.5, 1.8.1.9 | 390333_._7_._peg_._1419 or 390333_._7_._peg_._562 | -
2'-Deoxyuridine 5'-triphosphate:oxydized-thioredoxin 2'-oxidoreductase | UTP + trdrd => H2O + dUTP + trdox | cytosol | 1.17.4.2 | 390333_._7_._peg_._191 | -
dUTP nucleotidohydrolase | H2O + dUTP => PPi + 2 H+ + dUMP | cytosol | 3.6.1.19, 3.6.1.23 | 390333_._7_._peg_._1547 or 390333_._7_._peg_._537 | -
UTP:ammonia ligase(ADP-forming) | ATP + NH3 + UTP <=> ADP + Phosphate + CTP + 2 H+ | cytosol | 6.3.4.2 | 390333_._7_._peg_._315 | -
hydrogen-carbonate:L-glutamine amido-ligase (ADP-forming, carbamate-phosphorylating) | H2O + 2 ATP + L-Glutamine + H2CO3 => 2 ADP + Phosphate + L-Glutamate + 2 H+ + Carbamoylphosphate | cytosol | 6.3.5.5 | (390333_._7_._peg_._1015 or 390333_._7_._peg_._1858 or 390333_._7_._peg_._926 or 390333_._7_._peg_._972) and (390333_._7_._peg_._1016 or 390333_._7_._peg_._1017 or 390333_._7_._peg_._1018 or 390333_._7_._peg_._1856 or 390333_._7_._peg_._1857 or 390333_._7_._peg_._927 or 390333_._7_._peg_._969 or 390333_._7_._peg_._970 or 390333_._7_._peg_._971) | -
Carbamoyl-phosphate:L-aspartate carbamoyltransferase | L-Aspartate + Carbamoylphosphate => Phosphate + H+ + N-Carbamoyl-L-aspartate | cytosol | 2.1.3.2 | 390333_._7_._peg_._1860 | -

Genes: 390333_._7_._peg_._788, 390333_._7_._peg_._1221, 390333_._7_._peg_._191, 390333_._7_._peg_._1379, 390333_._7_._peg_._300, 390333_._7_._peg_._1380, 390333_._7_._peg_._1292, 390333_._7_._peg_._1859, 390333_._7_._peg_._943, 390333_._7_._peg_._465, 390333_._7_._peg_._466, 390333_._7_._peg_._763, 390333_._7_._peg_._645, 390333_._7_._peg_._671, 390333_._7_._peg_._785, 390333_._7_._peg_._925, 390333_._7_._peg_._1472, 390333_._7_._peg_._1861, 390333_._7_._peg_._649, 390333_._7_._peg_._315, 390333_._7_._peg_._1860, 390333_._7_._peg_._1015, 390333_._7_._peg_._1858, 390333_._7_._peg_._926, 390333_._7_._peg_._972, 390333_._7_._peg_._1016, 390333_._7_._peg_._1017, 390333_._7_._peg_._1018, 390333_._7_._peg_._1856, 390333_._7_._peg_._1857, 390333_._7_._peg_._927, 390333_._7_._peg_._969, 390333_._7_._peg_._970, 390333_._7_._peg_._971, 390333_._7_._peg_._1113, 390333_._7_._peg_._273, 390333_._7_._peg_._1268, 390333_._7_._peg_._1278, 390333_._7_._peg_._374, 390333_._7_._peg_._1547, 390333_._7_._peg_._537, 390333_._7_._peg_._1465, 390333_._7_._peg_._1419, 390333_._7_._peg_._562, 390333_._7_._peg_._734